# Citrate cycle (TCA cycle) - Rhodoferax sp. BAB1
KEGG pathway rhob00020
Organism: Rhodoferax sp. BAB1 (Prokaryotes > Bacteria > Betaproteobacteria > Rhodoferax)
Projected from a reference pathway through KEGG orthologs, so not all of it need apply to this organism.
Only part of this genome's gene assignments is listed here.
Class: Metabolism > Carbohydrate metabolism

Citrate cycle, second carbon oxidation, 2-oxoglutarate => oxaloacetate (module M00011, complete in this genome)
Step 1: 2-Oxoglutarate + Enzyme N6-(lipoyl)lysine => [Dihydrolipoyllysine-residue succinyltransferase] S-succinyldihydrolipoyllysine. 2-Oxoglutarate + Thiamin diphosphate <=> 3-Carboxy-1-hydroxypropyl-ThPP + CO2 (R00621, EC 1.2.4.2). Catalysed by 2-oxoglutarate dehydrogenase E1 component: HTY51_08710. Then: 3-Carboxy-1-hydroxypropyl-ThPP + Enzyme N6-(lipoyl)lysine <=> [Dihydrolipoyllysine-residue succinyltransferase] S-succinyldihydrolipoyllysine + Thiamin diphosphate (R03316, EC 1.2.4.2). Catalysed by 2-oxoglutarate dehydrogenase E1 component: HTY51_08710. Alternatively: 2-Oxoglutarate + Enzyme N6-(lipoyl)lysine <=> [Dihydrolipoyllysine-residue succinyltransferase] S-succinyldihydrolipoyllysine + CO2 (R01700, EC 1.2.4.2). Catalysed by 2-oxoglutarate dehydrogenase E1 component: HTY51_08710.
Step 2: [Dihydrolipoyllysine-residue succinyltransferase] S-succinyldihydrolipoyllysine <=> Succinyl-CoA + Enzyme N6-(dihydrolipoyl)lysine. Succinyl-CoA + Enzyme N6-(dihydrolipoyl)lysine <=> CoA + [Dihydrolipoyllysine-residue succinyltransferase] S-succinyldihydrolipoyllysine (R02570, EC 2.3.1.61). Catalysed by 2-oxoglutarate dehydrogenase E2 component (dihydrolipoamide succinyltransferase): odhB (HTY51_08705).
Step 3: Enzyme N6-(dihydrolipoyl)lysine <=> Enzyme N6-(lipoyl)lysine. Enzyme N6-(dihydrolipoyl)lysine + NAD+ <=> Enzyme N6-(lipoyl)lysine + NADH + H+ (R07618, EC 1.8.1.4). Catalysed by dihydrolipoyl dehydrogenase: lpdA (HTY51_06780), lpdA (HTY51_08695).
Step 4: Succinyl-CoA <=> Succinate. ATP + Succinate + CoA <=> ADP + Orthophosphate + Succinyl-CoA (R00405, EC 6.2.1.5). Catalysed by succinyl-CoA synthetase alpha subunit: sucD (HTY51_16970); succinyl-CoA synthetase beta subunit: sucC (HTY51_16965).
Step 5: Succinate <=> Fumarate. Quinone + Succinate <=> Hydroquinone + Fumarate (R02164, EC 1.3.5.1). Catalysed by succinate dehydrogenase iron-sulfur subunit: HTY51_03625; succinate dehydrogenase cytochrome b subunit: sdhC (HTY51_03640); succinate dehydrogenase membrane anchor subunit: sdhD (HTY51_03635).
Step 6: Fumarate <=> (S)-Malate. (S)-Malate <=> Fumarate + H2O (R01082, EC 4.2.1.2). Catalysed by fumarate hydratase, class II: fumC (HTY51_05135).
Step 7: (S)-Malate => Oxaloacetate. Reaction R00342 or R00361.

Citrate cycle, first carbon oxidation, oxaloacetate => 2-oxoglutarate (module M00010, complete in this genome)
Step 1: Oxaloacetate + Acetyl-CoA <=> Citrate. Citrate + CoA <=> Acetyl-CoA + H2O + Oxaloacetate (R00351, EC 2.3.3.1). Catalysed by citrate synthase: gltA (HTY51_03615).
Step 2: Citrate <=> Isocitrate. Citrate <=> cis-Aconitate + H2O (R01325, EC 4.2.1.3). Catalysed by aconitate hydratase 2 / 2-methylisocitrate dehydratase: acnB (HTY51_03660). Then: Isocitrate <=> cis-Aconitate + H2O (R01900, EC 4.2.1.3). Catalysed by aconitate hydratase 2 / 2-methylisocitrate dehydratase: acnB. Alternatively: Citrate <=> Isocitrate (R01324, EC 4.2.1.3). Catalysed by aconitate hydratase 2 / 2-methylisocitrate dehydratase: acnB.
Step 3: Isocitrate => 2-Oxoglutarate. Isocitrate + NADP+ <=> Oxalosuccinate + NADPH + H+ (R01899, EC 1.1.1.42). Catalysed by isocitrate dehydrogenase: HTY51_09420. Then: Oxalosuccinate <=> 2-Oxoglutarate + CO2 (R00268, EC 1.1.1.42). Catalysed by isocitrate dehydrogenase: HTY51_09420. Alternatively: Isocitrate + NADP+ <=> 2-Oxoglutarate + CO2 + NADPH + H+ (R00267, EC 1.1.1.42). Catalysed by isocitrate dehydrogenase: HTY51_09420.

Pyruvate oxidation, pyruvate => acetyl-CoA (module M00307, complete in this genome)
Step 1: Pyruvate + Thiamin diphosphate => 2-(alpha-Hydroxyethyl)thiamine diphosphate. Pyruvate + Thiamin diphosphate <=> 2-(alpha-Hydroxyethyl)thiamine diphosphate + CO2 (R00014, EC 1.2.4.1). Catalysed by pyruvate dehydrogenase E1 component: aceE (HTY51_06770).
Step 2: 2-(alpha-Hydroxyethyl)thiamine diphosphate + Enzyme N6-(lipoyl)lysine <=> [Dihydrolipoyllysine-residue acetyltransferase] S-acetyldihydrolipoyllysine + Thiamin diphosphate (R03270, EC 1.2.4.1). Catalysed by pyruvate dehydrogenase E1 component: aceE.
Step 3: [Dihydrolipoyllysine-residue acetyltransferase] S-acetyldihydrolipoyllysine <=> Acetyl-CoA + Enzyme N6-(dihydrolipoyl)lysine. Acetyl-CoA + Enzyme N6-(dihydrolipoyl)lysine <=> CoA + [Dihydrolipoyllysine-residue acetyltransferase] S-acetyldihydrolipoyllysine (R02569, EC 2.3.1.12). Catalysed by pyruvate dehydrogenase E2 component (dihydrolipoyllysine-residue acetyltransferase): aceF (HTY51_06775).
* Alternative to steps 1-3: Pyruvate => Acetyl-CoA. Pyruvate + CoA + NAD+ <=> Acetyl-CoA + CO2 + NADH + H+ (R00209, EC 1.2.1.104). Catalysed by pyruvate dehydrogenase E1 component: aceE; dihydrolipoyl dehydrogenase: lpdA; pyruvate dehydrogenase E2 component (dihydrolipoyllysine-residue acetyltransferase): aceF.
Step 4: Enzyme N6-(dihydrolipoyl)lysine <=> Enzyme N6-(lipoyl)lysine. Reaction R07618 (lpdA), as in step 3 of module M00011.

Modules complete in this genome
* Citrate cycle, first carbon oxidation, oxaloacetate => 2-oxoglutarate (M00010)
* Citrate cycle, second carbon oxidation, 2-oxoglutarate => oxaloacetate (M00011)
* Gluconeogenesis, oxaloacetate => fructose-6P (M00003)
* Pyruvate oxidation, pyruvate => acetyl-CoA (M00307)
